# Cardiolipin Biosynthesis CL(22:6(4Z,7Z,10Z,13Z,16Z,19Z)/18:0/22:6(4Z,7Z,10Z,13Z,16Z,19Z)/16:0) (SMP0319768)

Organism: Mus musculus
Category: Metabolite Pathway / Metabolic

## Description
Cardiolipin (CL) is an important component of the inner mitochondrial membrane where it constitutes about 20% of the total lipid composition. It is essential for the optimal function of numerous enzymes that are involved in mitochondrial energy metabolism (Wikipedia). Cardiolipin biosynthesis occurs mainly in the mitochondria, but there also exists an alternative synthesis route for CDP-diacylglycerol that takes place in the endoplasmic reticulum. This second route may supplement this pathway. All membrane-localized enzymes are coloured dark green in the image. First, dihydroxyacetone phosphate (or glycerone phosphate) from glycolysis is used by the cytosolic enzyme glycerol-3-phosphate dehydrogenase [NAD(+)] to synthesize sn-glycerol 3-phosphate. Second, the mitochondrial outer membrane enzyme glycerol-3-phosphate acyltransferase esterifies an acyl-group to the sn-1 position of sn-glycerol 3-phosphate to form 1-acyl-sn-glycerol 3-phosphate (lysophosphatidic acid or LPA). Third, the enzyme 1-acyl-sn-glycerol-3-phosphate acyltransferase converts LPA into phosphatidic acid (PA or 1,2-diacyl-sn-glycerol 3-phosphate) by esterifying an acyl-group to the sn-2 position of the glycerol backbone. PA is then transferred to the inner mitochondrial membrane to continue cardiolipin synthesis. Fourth, magnesium-dependent phosphatidate cytidylyltransferase catalyzes the conversion of PA into CDP-diacylglycerol. Fifth, CDP-diacylglycerol--glycerol-3-phosphate 3-phosphatidyltransferase synthesizes phosphatidylglycerophosphate (PGP). Sixth, phosphatidylglycerophosphatase and protein-tyrosine phosphatase dephosphorylates PGP to form phosphatidylglycerol (PG). Last, cardiolipin synthase catalyzes the synthesis of cardiolipin by transferring a phosphatidyl group from a second CDP-diacylglycerol to PG. It requires a divalent metal cation cofactor.

## Reactions among these elements
1. Dihydroxyacetone phosphate + NADH => Glycerol 3-phosphate + NAD; catalyst: Glycerol-3-phosphate dehydrogenase [NAD(+)], cytoplasmic (Gpd1)
2. Docosahexaenoyl-CoA + Glycerol 3-phosphate => Coenzyme A + LysoPA(22:6(4Z,7Z,10Z,13Z,16Z,19Z)/0:0); catalyst: Glycerol-3-phosphate acyltransferase (Gpam)
3. LysoPA(22:6(4Z,7Z,10Z,13Z,16Z,19Z)/0:0) + Stearoyl-CoA => PA(22:6(4Z,7Z,10Z,13Z,16Z,19Z)/18:0) + Coenzyme A; catalyst: 1-Acyl-sn-glycerol-3-phosphate acyltransferase epsilon (Agpat5)
4. Cytidine triphosphate + PA(22:6(4Z,7Z,10Z,13Z,16Z,19Z)/18:0) => Pyrophosphate + CDP-DG(22:6(4Z,7Z,10Z,13Z,16Z,19Z)/18:0); catalyst: Phosphatidate cytidylyltransferase 2 (Cds2)
5. CDP-DG(22:6(4Z,7Z,10Z,13Z,16Z,19Z)/18:0) + Glycerol 3-phosphate => PGP(22:6(4Z,7Z,10Z,13Z,16Z,19Z)/18:0) + Cytidine monophosphate; catalyst: CDP-diacylglycerol--glycerol-3-phosphate 3-phosphatidyltransferase, mitochondrial (Pgs1)

## Proteins
Glycerol-3-phosphate dehydrogenase [NAD(+)], cytoplasmic (Gpd1, P13707); Glycerol-3-phosphate dehydrogenase [NAD(+)], cytoplasmic (Gpd1, Q5DTS5); 1-Acyl-sn-glycerol-3-phosphate acyltransferase epsilon (Agpat5, Q9D1E8); 1-acyl-sn-glycerol-3-phosphate acyltransferase epsilon (Agpat5, Q8CGN6); Phosphatidate cytidylyltransferase 2 (Cds2, Q99L43); Phosphatidate cytidylyltransferase 2 (Cds2, Q6NSU1); CDP-diacylglycerol--glycerol-3-phosphate 3-phosphatidyltransferase, mitochondrial (Pgs1, Q8BHF7); CDP-diacylglycerol--glycerol-3-phosphate 3-phosphatidyltransferase, mitochondrial (Pgs1, Q8R4R7); Phosphatidylglycerophosphatase and protein-tyrosine phosphatase 1 (Ptpmt1, Q66GT5); Phosphatidylglycerophosphatase and protein-tyrosine phosphatase 1 (Ptpmt1, Q9D622); Glycerol-3-phosphate acyltransferase; Cardiolipin synthase

## Genes in the diagram
Gpam, Crls1

## Metabolites
CDP-DG(22:6(4Z,7Z,10Z,13Z,16Z,19Z)/16:0); CDP-DG(22:6(4Z,7Z,10Z,13Z,16Z,19Z)/18:0); Coenzyme A; Cytidine monophosphate; Cytidine triphosphate; Dihydroxyacetone phosphate; Docosahexaenoyl-CoA; Glycerol 3-phosphate; Hydrogen Ion; LysoPA(22:6(4Z,7Z,10Z,13Z,16Z,19Z)/0:0); NAD; NADH; PA(22:6(4Z,7Z,10Z,13Z,16Z,19Z)/18:0); PG(16:0/16:0); PGP(22:6(4Z,7Z,10Z,13Z,16Z,19Z)/18:0); Phosphate; Pyrophosphate; Stearoyl-CoA; Water

## References
PMID 3027100, PMID 3755721, PMID 3015943, PMID 1721057, PMID 16682971, PMID 16141072